One subsystem of Model Exported from COBRA Toolbox (hongzhonglu/yeast_GEM_multi_omics_analysis), a genome-scale metabolic model of Saccharomyces cerevisiae S288C: 10 reactions and 10 genes.

- D-mannose 1-phosphate + GTP + H+ → diphosphate + GDP-alpha-D-mannose in the cytoplasm. mannose-1-phosphate guanylyltransferase, encoded by PSA1.
- D-mannose 1-phosphate ⇌ D-mannose 6-phosphate in the cytoplasm. phosphomannomutase, encoded by SEC53.
- D-mannose 6-phosphate ⇌ D-fructose 6-phosphate in the cytoplasm. mannose-6-phosphate isomerase, encoded by PMI40. alternative MetaNetX ID MNXR124423 (PR #220)
- ATP + D-fructose 6-phosphate → ADP + beta-D-fructose 2,6-bisphosphate + H+ in the cytoplasm. 6-phosphofructo-2-kinase, encoded by PFK26 or PFK27.
- beta-D-fructose 2,6-bisphosphate + H2O → D-fructose 6-phosphate + phosphate in the cytoplasm. fructose-2,6-bisphosphate 2-phosphatase, encoded by YLR345W or FBP26.
- ATP + D-fructose 1-phosphate → ADP + D-fructose 1,6-bisphosphate + H+ in the cytoplasm. fructose-1-phosphate kinase, no gene assigned.
- H2O + 2-O-(6-phospho-alpha-D-mannosyl)-D-glycerate → D-mannose 6-phosphate + D-Glycerate in the cytoplasm. 2-O-(6-phospho-alpha-D-mannosyl)-D-glycerate 6-phosphomannohydrolase, encoded by AMS1. added after new annotation (PR #142) | KEGG ID curated (PR #220)
- H2O + alpha-D-mannoside → alpha-D-mannopyranose + non glycosylated sugar acceptor in the cytoplasm. Alpha-mannosidase (EC 3.2.1.24) (Alpha-D-mannoside mannohydrolase), encoded by AMS1. added after new annotation (PR #142)
- ATP + beta-D-Fructose 6-phosphate → ADP + beta-D-fructose 2,6-bisphosphate + H+ in the cytoplasm. ATP:D-fructose-6-phosphate 2-phosphotransferase, encoded by YLR345W. added after new annotation (PR #142)
- ATP + D-glyceraldehyde → ADP + glyceraldehyde 3-phosphate + H+ in the cytoplasm. D-glyceraldehyde kinase, encoded by DAK1 or DAK2. New rxns from databases curation (PR #304)

Genes: PFK26, PFK27, YLR345W, FBP26, PSA1, PMI40, SEC53, AMS1, DAK1, DAK2

Subsystem: Fructose and mannose metabolism